One subsystem of Lactobacillus plantarum strain SF15C (Tjmoutinho/Lactobacillus), a genome-scale metabolic model of Lactiplantibacillus plantarum: 8 reactions and 7 genes.
The model file names no subsystems; reactions are grouped by the subsystem or pathway that their identifiers have in BiGG, VMH, KEGG or MetaCyc, so a group may be only a fragment of its pathway.

- ATP + Thiamin <=> AMP + TPP + H+ in the cytosol. ATP:thiamine diphosphotransferase (EC 2.7.6.2), encoded by 1590_._595_._peg_._1894.
- ATP + H+ + Thiamine phosphate <=> ADP + TPP in the cytosol. ATP:thiamin-phosphate phosphotransferase (EC 2.7.4.16), encoded by 1590_._595_._peg_._595.
- H2O + Thiamin => H+ + Toxopyrimidine + 4-Methyl-5--2-hydroxyethyl-thiazole in the cytosol. Thiamin hydrolase (EC 3.5.99.2), encoded by 1590_._595_._peg_._44.
- ATP + Toxopyrimidine <=> ADP + H+ + 4-Amino-5-phosphomethyl-2-methylpyrimidine in the cytosol. ATP:4-amino-5-hydroxymethyl-2-methylpyrimidine 5-phosphotransferase (EC 2.7.1.49), encoded by 1590_._595_._peg_._3003.
- ATP + H+ + 4-Amino-5-phosphomethyl-2-methylpyrimidine <=> ADP + 4-Amino-2-methyl-5-diphosphomethylpyrimidine in the cytosol. ATP:4-amino-2-methyl-5-phosphomethylpyrimidine phosphotransferase (EC 2.7.4.7), encoded by 1590_._595_._peg_._3003.
- 4-Methyl-5--2-phosphoethyl-thiazole + 4-Amino-2-methyl-5-diphosphomethylpyrimidine <=> PPi + Thiamine phosphate in the cytosol. 2-methyl-4-amino-5-hydroxymethylpyrimidine-diphosphate:4-methyl-5-(2-phosphoethyl)-thiazole 2-methyl-4-aminopyridine-5-methenyltransferase (EC 2.5.1.3), encoded by 1590_._595_._peg_._3004.
- ATP + 4-Methyl-5--2-hydroxyethyl-thiazole <=> ADP + H+ + 4-Methyl-5--2-phosphoethyl-thiazole in the cytosol. ATP:4-methyl-5-(2-hydroxyethyl)-thiazole 2-phosphotransferase (EC 2.7.1.50), encoded by 1590_._595_._peg_._3002.
- Pyruvate + H+ + Glyceraldehyde3-phosphate => CO2 + 1-deoxy-D-xylulose5-phosphate in the cytosol. 1-Deoxy-D-xylulose-5-phosphate pyruvate-lyase (carboxylating) (EC 2.2.1.7), encoded by 1590_._595_._peg_._2209.

Genes: 1590_._595_._peg_._3004, 1590_._595_._peg_._3003, 1590_._595_._peg_._1894, 1590_._595_._peg_._44, 1590_._595_._peg_._2209, 1590_._595_._peg_._3002, 1590_._595_._peg_._595

Subsystem: Thiamine metabolism